Transport, extracellular in Leuconostoc mesenteroides subsp. cremoris ATCC 19254
Subsystem of AGORA 1.03 Leuconostoc mesenteroides subsp. cremoris ATCC 19254, a genome-scale metabolic model of Leuconostoc mesenteroides subsp. cremoris ATCC 19254. It holds 115 reactions and 89 genes.

reaction | equation | compartment | EC | gene rule | PMID
4-Hydroxybenzoate transport via proton symport | 4-hydroxybenzoate [extracellular space] + H+ [extracellular space] <=> 4-hydroxybenzoate [cytosol] + H+ [cytosol] | several | - | - | -
Acetaldehyde Reversible Transport | acetaldehyde [extracellular space] <=> acetaldehyde [cytosol] | several | - | - | -
Acetate Reversible Transport via Proton Symport | acetate [extracellular space] + H+ [extracellular space] <=> acetate [cytosol] + H+ [cytosol] | several | - | - | -
L-alanyl-L-aspartate transport via ABC system | L-alanyl-L-aspartate [extracellular space] + ATP [cytosol] + H2O [cytosol] => ADP [cytosol] + L-alanyl-L-aspartate [cytosol] + H+ [cytosol] + phosphate [cytosol] | several | - | (586220.3.peg.1194 and 586220.3.peg.1195 and 586220.3.peg.1196 and 586220.3.peg.1197) or (586220.3.peg.1260 and 586220.3.peg.1261 and 586220.3.peg.1262 and 586220.3.peg.1385) or 586220.3.peg.861 | -
L-alanyl-L-glutamine transport via ABC system | L-alanyl-L-glutamine [extracellular space] + ATP [cytosol] + H2O [cytosol] => ADP [cytosol] + L-alanyl-L-glutamine [cytosol] + H+ [cytosol] + phosphate [cytosol] | several | - | (586220.3.peg.1194 and 586220.3.peg.1195 and 586220.3.peg.1196 and 586220.3.peg.1197) or (586220.3.peg.1260 and 586220.3.peg.1261 and 586220.3.peg.1262 and 586220.3.peg.1385) or 586220.3.peg.861 | -
L-alanyl-L-glutamate transport via ABC system | L-alanyl-L-glutamate [extracellular space] + ATP [cytosol] + H2O [cytosol] => ADP [cytosol] + L-alanyl-L-glutamate [cytosol] + H+ [cytosol] + phosphate [cytosol] | several | - | (586220.3.peg.1194 and 586220.3.peg.1195 and 586220.3.peg.1196 and 586220.3.peg.1197) or (586220.3.peg.1260 and 586220.3.peg.1261 and 586220.3.peg.1262 and 586220.3.peg.1385) or 586220.3.peg.861 | -
L-alanylglycine transport via ABC system | L-alanylglycine [extracellular space] + ATP [cytosol] + H2O [cytosol] => ADP [cytosol] + L-alanylglycine [cytosol] + H+ [cytosol] + phosphate [cytosol] | several | - | (586220.3.peg.1194 and 586220.3.peg.1195 and 586220.3.peg.1196 and 586220.3.peg.1197) or (586220.3.peg.1260 and 586220.3.peg.1261 and 586220.3.peg.1262 and 586220.3.peg.1385) or 586220.3.peg.861 | -
L-alanyl-L-histidine transport via ABC system | L-alanyl-L-histidine [extracellular space] + ATP [cytosol] + H2O [cytosol] => ADP [cytosol] + L-alanyl-L-histidine [cytosol] + H+ [cytosol] + phosphate [cytosol] | several | - | (586220.3.peg.1194 and 586220.3.peg.1195 and 586220.3.peg.1196 and 586220.3.peg.1197) or (586220.3.peg.1260 and 586220.3.peg.1261 and 586220.3.peg.1262 and 586220.3.peg.1385) or 586220.3.peg.861 | -
L-alanyl-L-leucine transport via ABC system | L-alanyl-L-leucine [extracellular space] + ATP [cytosol] + H2O [cytosol] => ADP [cytosol] + L-alanyl-L-leucine [cytosol] + H+ [cytosol] + phosphate [cytosol] | several | - | (586220.3.peg.1194 and 586220.3.peg.1195 and 586220.3.peg.1196 and 586220.3.peg.1197) or (586220.3.peg.1260 and 586220.3.peg.1261 and 586220.3.peg.1262 and 586220.3.peg.1385) or 586220.3.peg.861 | -
L-alanyl-L-threonine transport via ABC system | L-alanyl-L-threonine [extracellular space] + ATP [cytosol] + H2O [cytosol] => ADP [cytosol] + L-alanyl-L-threonine [cytosol] + H+ [cytosol] + phosphate [cytosol] | several | - | (586220.3.peg.1194 and 586220.3.peg.1195 and 586220.3.peg.1196 and 586220.3.peg.1197) or (586220.3.peg.1260 and 586220.3.peg.1261 and 586220.3.peg.1262 and 586220.3.peg.1385) or 586220.3.peg.861 | -
L-Alanine Reversible Transport via Proton Symport | L-alanine [extracellular space] + H+ [extracellular space] <=> L-alanine [cytosol] + H+ [cytosol] | several | - | - | -
L-arabinose transport via ABC system | L-arabinose [extracellular space] + ATP [cytosol] + H2O [cytosol] => ADP [cytosol] + L-arabinose [cytosol] + H+ [cytosol] + phosphate [cytosol] | several | 3.6.3.17 | 586220.3.peg.1113 and 586220.3.peg.1114 | -
L-arganine reversible transport via proton symport | L-argininium(1+) [extracellular space] + H+ [extracellular space] <=> L-argininium(1+) [cytosol] + H+ [cytosol] | several | - | - | -
arsenobetaine transport in via ABC system | Arsenobetaine [extracellular space] + ATP [cytosol] + H2O [cytosol] => ADP [cytosol] + Arsenobetaine [cytosol] + H+ [cytosol] + phosphate [cytosol] | several | - | 586220.3.peg.846 and 586220.3.peg.847 | -
L-asparagine reversible transport via proton symport | L-asparagine [extracellular space] + H+ [extracellular space] <=> L-asparagine [cytosol] + H+ [cytosol] | several | - | - | -
L-aspartate reversible transport via proton symport | L-aspartate(1-) [extracellular space] + H+ [extracellular space] <=> L-aspartate(1-) [cytosol] + H+ [cytosol] | several | - | - | -
Biotin transport via ABC system | ATP [cytosol] + Biotin [extracellular space] + H2O [cytosol] => ADP [cytosol] + Biotin [cytosol] + H+ [cytosol] + phosphate [cytosol] | several | - | 586220.3.peg.1434 or 586220.3.peg.688 | -
calcium transport via ABC system | ATP [cytosol] + calcium(2+) [extracellular space] + H2O [cytosol] => ADP [cytosol] + calcium(2+) [cytosol] + H+ [cytosol] + phosphate [cytosol] | several | 3.6.3, 3.6.3.8 | - | -
cadmium transport out via ABC system | ATP [cytosol] + Cadmium [cytosol] + H2O [cytosol] => ADP [cytosol] + Cadmium [extracellular space] + H+ [cytosol] + phosphate [cytosol] | several | 3.6.3.3, 3.6.3.46 | 586220.3.peg.1126 and 586220.3.peg.1718 | -
cadmium transport out via antiport, reversible | Cadmium [cytosol] + H+ [extracellular space] + potassium [extracellular space] <=> Cadmium [extracellular space] + H+ [cytosol] + potassium [cytosol] | several | - | 586220.3.peg.866 | -
potassium proton antiporter | H+ [extracellular space] + potassium [cytosol] <=> H+ [cytosol] + potassium [extracellular space] | several | - | 586220.3.peg.1144 and 586220.3.peg.1145 | -
Zinc transport out via antiport | H+ [extracellular space] + potassium [extracellular space] + Zinc [cytosol] <=> H+ [cytosol] + potassium [cytosol] + Zinc [extracellular space] | several | - | 586220.3.peg.866 | -
zinc transport via ABC system | ATP [cytosol] + H2O [cytosol] + Zinc [extracellular space] => ADP [cytosol] + H+ [cytosol] + phosphate [cytosol] + Zinc [cytosol] | several | 3.6.3.5 | (586220.3.peg.1119 and 586220.3.peg.453 and 586220.3.peg.454 and 586220.3.peg.889 and 586220.3.peg.890) or (586220.3.peg.1119 and 586220.3.peg.453 and 586220.3.peg.454 and 586220.3.peg.889 and 586220.3.peg.890) | -
L-cysteinylglycine transport via ABC system | ATP [cytosol] + L-cysteinylglycine [extracellular space] + H2O [cytosol] => ADP [cytosol] + L-cysteinylglycine [cytosol] + H+ [cytosol] + phosphate [cytosol] | several | - | (586220.3.peg.1194 and 586220.3.peg.1195 and 586220.3.peg.1196 and 586220.3.peg.1197) or (586220.3.peg.1260 and 586220.3.peg.1261 and 586220.3.peg.1262 and 586220.3.peg.1385) or 586220.3.peg.861 | -
CO2 Transporter via Diffusion | CO2 [extracellular space] <=> CO2 [cytosol] | several | - | - | -
Crotono-betaine ABC transport | ATP [cytosol] + crotonobetaine [extracellular space] + H2O [cytosol] => ADP [cytosol] + crotonobetaine [cytosol] + H+ [cytosol] + phosphate [cytosol] | several | - | 586220.3.peg.846 and 586220.3.peg.847 | -
L-cysteine reversible transport via proton symport | L-cysteine [extracellular space] + H+ [extracellular space] <=> L-cysteine [cytosol] + H+ [cytosol] | several | - | - | -
Cobalt transport via ABC system | ATP [cytosol] + Co2+ [extracellular space] + H2O [cytosol] => ADP [cytosol] + Co2+ [cytosol] + H+ [cytosol] + phosphate [cytosol] | several | - | - | -
diacetyl transport out via proton antiport | Diacetyl [cytosol] + H+ [extracellular space] => Diacetyl [extracellular space] + H+ [cytosol] | several | - | - | -
D-Lactate Transport via Proton Symport | H+ [extracellular space] + (R)-lactate [extracellular space] <=> H+ [cytosol] + (R)-lactate [cytosol] | several | - | - | -
Na+ lactate / malate H+ antiporter | H+ [cytosol] + (R)-lactate [extracellular space] + (S)-malate(2-) [cytosol] + Sodium [extracellular space] <=> H+ [extracellular space] + (R)-lactate [cytosol] + (S)-malate(2-) [extracellular space] + Sodium [cytosol] | several | - | 586220.3.peg.12 or (586220.3.peg.575 and 586220.3.peg.576) | -
malate-H+/na1[c]-lactate antiporter | 2 H+ [extracellular space] + (S)-lactate [cytosol] + (S)-malate(2-) [extracellular space] + Sodium [cytosol] <=> 2 H+ [cytosol] + (S)-lactate [extracellular space] + (S)-malate(2-) [cytosol] + Sodium [extracellular space] | several | - | 586220.3.peg.12 or (586220.3.peg.575 and 586220.3.peg.576) | -
na1[c]/malate symporter | (S)-malate(2-) [extracellular space] + Sodium [extracellular space] <=> (S)-malate(2-) [cytosol] + Sodium [cytosol] | several | - | 586220.3.peg.12 or (586220.3.peg.575 and 586220.3.peg.576) | -
Ethanol Reversible Transport | ethanol [extracellular space] <=> ethanol [cytosol] | several | - | - | -
iron (II) transport via ABC system | ATP [cytosol] + Fe2+ [extracellular space] + H2O [cytosol] => ADP [cytosol] + Fe2+ [cytosol] + H+ [cytosol] + phosphate [cytosol] | several | - | 586220.3.peg.1448 and 586220.3.peg.1449 | -
iron (III) transport via ABC system | ATP [cytosol] + Fe3+ [extracellular space] + H2O [cytosol] => ADP [cytosol] + Fe3+ [cytosol] + H+ [cytosol] + phosphate [cytosol] | several | 3.6.3.30 | - | -
Folate transport via ECF transporter | ATP [cytosol] + Folate [extracellular space] + H2O [cytosol] => ADP [cytosol] + Folate [cytosol] + H+ [cytosol] + phosphate [cytosol] | several | - | - | -
formate transport in via proton symport | Formate [extracellular space] + H+ [extracellular space] <=> Formate [cytosol] + H+ [cytosol] | several | - | 586220.3.peg.235 | -
D-galactose transport via ABC system | ATP [cytosol] + D-Galactose [extracellular space] + H2O [cytosol] => ADP [cytosol] + D-Galactose [cytosol] + H+ [cytosol] + phosphate [cytosol] | several | 3.6.3.17 | - | -
gbbtn[c] ABC transport | ATP [cytosol] + gamma-butyrobetaine [extracellular space] + H2O [cytosol] => ADP [cytosol] + gamma-butyrobetaine [cytosol] + H+ [cytosol] + phosphate [cytosol] | several | - | 586220.3.peg.846 and 586220.3.peg.847 | -
D-gluconate transport via proton symport, reversible | D-gluconate [extracellular space] + H+ [extracellular space] <=> D-gluconate [cytosol] + H+ [cytosol] | several | - | 586220.3.peg.651 | -
D-glucose transport via ABC system | ATP [cytosol] + D-glucose [extracellular space] + H2O [cytosol] => ADP [cytosol] + D-glucose [cytosol] + H+ [cytosol] + phosphate [cytosol] | several | 3.6.3.17 | 586220.3.peg.1113 and 586220.3.peg.1114 | -
D-glucose transport via PEP:Pyr PTS | D-glucose [extracellular space] + Phosphoenolpyruvate [cytosol] => D-Glucose 6-phosphate [cytosol] + pyruvate [cytosol] | several | - | (586220.3.peg.1363 and 586220.3.peg.1364 and 586220.3.peg.698) or 586220.3.peg.698 | -
L-glutamine transport via ABC system | ATP [cytosol] + L-glutamine [extracellular space] + H2O [cytosol] => ADP [cytosol] + L-glutamine [cytosol] + H+ [cytosol] + phosphate [cytosol] | several | 3.6.3.21 | 586220.3.peg.1266 and 586220.3.peg.16 | -
L-glutamate transport via proton symport, reversible | L-glutamate(1-) [extracellular space] + H+ [extracellular space] <=> L-glutamate(1-) [cytosol] + H+ [cytosol] | several | - | - | -
Glycyl-L-asparagine transport via ABC system | ATP [cytosol] + Glycyl-L-asparagine [extracellular space] + H2O [cytosol] => ADP [cytosol] + Glycyl-L-asparagine [cytosol] + H+ [cytosol] + phosphate [cytosol] | several | - | (586220.3.peg.1194 and 586220.3.peg.1195 and 586220.3.peg.1196 and 586220.3.peg.1197) or (586220.3.peg.1260 and 586220.3.peg.1261 and 586220.3.peg.1262 and 586220.3.peg.1385) or 586220.3.peg.861 | -
Glycyl-L-aspartate transport via ABC system | ATP [cytosol] + Glycyl-L-aspartate [extracellular space] + H2O [cytosol] => ADP [cytosol] + Glycyl-L-aspartate [cytosol] + H+ [cytosol] + phosphate [cytosol] | several | - | (586220.3.peg.1194 and 586220.3.peg.1195 and 586220.3.peg.1196 and 586220.3.peg.1197) or (586220.3.peg.1260 and 586220.3.peg.1261 and 586220.3.peg.1262 and 586220.3.peg.1385) or 586220.3.peg.861 | -
Glycine betaine transport via ABC system | ATP [cytosol] + glycine betaine [extracellular space] + H2O [cytosol] => ADP [cytosol] + glycine betaine [cytosol] + H+ [cytosol] + phosphate [cytosol] | several | - | (586220.3.peg.391 and 586220.3.peg.392) or (586220.3.peg.846 and 586220.3.peg.847) | -
Gly-Cys ABC transporter | ATP [cytosol] + Gly-Cys [extracellular space] + H2O [cytosol] => ADP [cytosol] + Gly-Cys [cytosol] + H+ [cytosol] + phosphate [cytosol] | several | - | (586220.3.peg.1194 and 586220.3.peg.1195 and 586220.3.peg.1196 and 586220.3.peg.1197) or (586220.3.peg.1260 and 586220.3.peg.1261 and 586220.3.peg.1262 and 586220.3.peg.1385) or 586220.3.peg.861 | -
Glycerol Transport via Channel | Glycerol [cytosol] <=> Glycerol [extracellular space] | several | - | 586220.3.peg.236 | -
Glycyl-L-glutamine transport via ABC system | ATP [cytosol] + Glycyl-L-glutamine [extracellular space] + H2O [cytosol] => ADP [cytosol] + Glycyl-L-glutamine [cytosol] + H+ [cytosol] + phosphate [cytosol] | several | - | (586220.3.peg.1194 and 586220.3.peg.1195 and 586220.3.peg.1196 and 586220.3.peg.1197) or (586220.3.peg.1260 and 586220.3.peg.1261 and 586220.3.peg.1262 and 586220.3.peg.1385) or 586220.3.peg.861 | -
Glycyl-L-glutamate transport via ABC system | ATP [cytosol] + Glycyl-L-glutamate [extracellular space] + H2O [cytosol] => ADP [cytosol] + Glycyl-L-glutamate [cytosol] + H+ [cytosol] + phosphate [cytosol] | several | - | (586220.3.peg.1194 and 586220.3.peg.1195 and 586220.3.peg.1196 and 586220.3.peg.1197) or (586220.3.peg.1260 and 586220.3.peg.1261 and 586220.3.peg.1262 and 586220.3.peg.1385) or 586220.3.peg.861 | -
Transport of Glycylleucine by the Apical Pept1 Amino Acid Transporters | Glycylleucine [extracellular space] + H+ [extracellular space] => Glycylleucine [cytosol] + H+ [cytosol] | several | - | (586220.3.peg.1194 and 586220.3.peg.1195 and 586220.3.peg.1196 and 586220.3.peg.1197) or (586220.3.peg.1260 and 586220.3.peg.1261 and 586220.3.peg.1262 and 586220.3.peg.1385) or 586220.3.peg.861 | -
Glycyl-L-methionine transport via ABC system | ATP [cytosol] + Glycyl-L-methionine [extracellular space] + H2O [cytosol] => ADP [cytosol] + Glycyl-L-methionine [cytosol] + H+ [cytosol] + phosphate [cytosol] | several | - | (586220.3.peg.1194 and 586220.3.peg.1195 and 586220.3.peg.1196 and 586220.3.peg.1197) or (586220.3.peg.1260 and 586220.3.peg.1261 and 586220.3.peg.1262 and 586220.3.peg.1385) or 586220.3.peg.861 | -
Glycyl-L-phenylalanine transport via ABC system | ATP [cytosol] + Glycylphenylalanine [extracellular space] + H2O [cytosol] => ADP [cytosol] + Glycylphenylalanine [cytosol] + H+ [cytosol] + phosphate [cytosol] | several | - | (586220.3.peg.1194 and 586220.3.peg.1195 and 586220.3.peg.1196 and 586220.3.peg.1197) or (586220.3.peg.1260 and 586220.3.peg.1261 and 586220.3.peg.1262 and 586220.3.peg.1385) or 586220.3.peg.861 | -
Glycyl-L-proline transport via ABC system | ATP [cytosol] + Glycylproline [extracellular space] + H2O [cytosol] => ADP [cytosol] + Glycylproline [cytosol] + H+ [cytosol] + phosphate [cytosol] | several | - | (586220.3.peg.1194 and 586220.3.peg.1195 and 586220.3.peg.1196 and 586220.3.peg.1197) or (586220.3.peg.1260 and 586220.3.peg.1261 and 586220.3.peg.1262 and 586220.3.peg.1385) or 586220.3.peg.861 | -
Glycyl-L-tyrosine transport via ABC system | ATP [cytosol] + Glycyl-L-tyrosine [extracellular space] + H2O [cytosol] => ADP [cytosol] + Glycyl-L-tyrosine [cytosol] + H+ [cytosol] + phosphate [cytosol] | several | - | (586220.3.peg.1194 and 586220.3.peg.1195 and 586220.3.peg.1196 and 586220.3.peg.1197) or (586220.3.peg.1260 and 586220.3.peg.1261 and 586220.3.peg.1262 and 586220.3.peg.1385) or 586220.3.peg.861 | -
Glycine Reversible Transport via Proton Symport | Glycine [extracellular space] + H+ [extracellular space] <=> Glycine [cytosol] + H+ [cytosol] | several | - | - | -
H2O Transport via Diffusion | H2O [extracellular space] <=> H2O [cytosol] | several | - | - | -
hydrogen transport | Hydrogen [cytosol] <=> Hydrogen [extracellular space] | several | - | - | -
Mercury (Hg+2) ABC transporter | ATP [cytosol] + H2O [cytosol] + Hg2+ [cytosol] => ADP [cytosol] + H+ [cytosol] + Hg2+ [extracellular space] + phosphate [cytosol] | several | - | 586220.3.peg.1126 and 586220.3.peg.1718 | -
L-histidine reversible transport via proton symport | H+ [extracellular space] + L-histidine [extracellular space] <=> H+ [cytosol] + L-histidine [cytosol] | several | - | - | -
Hypoxanthine Transport | Hypoxanthine [extracellular space] <=> Hypoxanthine [cytosol] | several | - | 586220.3.peg.442 or 586220.3.peg.802 | -
L-isoleucine transport via ABC system | ATP [cytosol] + H2O [cytosol] + L-isoleucine [extracellular space] => ADP [cytosol] + H+ [cytosol] + L-isoleucine [cytosol] + phosphate [cytosol] | several | - | 586220.3.peg.713 and 586220.3.peg.714 and 586220.3.peg.715 and 586220.3.peg.716 and 586220.3.peg.717 and 586220.3.peg.718 and 586220.3.peg.719 | -
L-isoleucine reversible transport via proton symport | H+ [extracellular space] + L-isoleucine [extracellular space] <=> H+ [cytosol] + L-isoleucine [cytosol] | several | - | 586220.3.peg.260 | -
Indole-3-acetate transport in via proton symport reversible | H+ [extracellular space] + indole-3-acetate [extracellular space] <=> H+ [cytosol] + indole-3-acetate [cytosol] | several | - | - | -
Inosine Transport in via Proton Symport, Reversible | H+ [extracellular space] + Inosine [extracellular space] <=> H+ [cytosol] + Inosine [cytosol] | several | - | - | -
L-leucine transport via ABC system | ATP [cytosol] + H2O [cytosol] + L-leucine [extracellular space] => ADP [cytosol] + H+ [cytosol] + L-leucine [cytosol] + phosphate [cytosol] | several | - | 586220.3.peg.713 and 586220.3.peg.714 and 586220.3.peg.715 and 586220.3.peg.716 and 586220.3.peg.717 and 586220.3.peg.718 and 586220.3.peg.719 | -
L-leucine reversible transport via proton symport | H+ [extracellular space] + L-leucine [extracellular space] <=> H+ [cytosol] + L-leucine [cytosol] | several | - | 586220.3.peg.260 | -
L-lysine reversible transport via proton symport | H+ [extracellular space] + L-lysinium(1+) [extracellular space] <=> H+ [cytosol] + L-lysinium(1+) [cytosol] | several | - | 586220.3.peg.1202 | -
maltose transport via ABC system | ATP [cytosol] + H2O [cytosol] + Maltose [extracellular space] => ADP [cytosol] + H+ [cytosol] + Maltose [cytosol] + phosphate [cytosol] | several | 3.6.3.19 | 586220.3.peg.1113 and 586220.3.peg.1114 | -
mannotriose transport via ABC transporter | ATP [cytosol] + H2O [cytosol] + mannotriose (beta-1,4) [extracellular space] => ADP [cytosol] + H+ [cytosol] + mannotriose (beta-1,4) [cytosol] + phosphate [cytosol] | several | - | - | -
D-mannose transport via PEP:Pyr PTS | D-Mannose [extracellular space] + Phosphoenolpyruvate [cytosol] => D-Mannose 6-phosphate [cytosol] + pyruvate [cytosol] | several | - | 586220.3.peg.1350 and 586220.3.peg.1351 and 586220.3.peg.1352 and 586220.3.peg.1363 and 586220.3.peg.1364 | -
L-methionyl-L-alanine transport via ABC system | ATP [cytosol] + H2O [cytosol] + L-methionyl-L-alanine [extracellular space] => ADP [cytosol] + H+ [cytosol] + L-methionyl-L-alanine [cytosol] + phosphate [cytosol] | several | - | (586220.3.peg.1194 and 586220.3.peg.1195 and 586220.3.peg.1196 and 586220.3.peg.1197) or (586220.3.peg.1260 and 586220.3.peg.1261 and 586220.3.peg.1262 and 586220.3.peg.1385) or 586220.3.peg.861 | -
D-methionine transport via ABC system | ATP [cytosol] + H2O [cytosol] + D-Methionine [extracellular space] => ADP [cytosol] + H+ [cytosol] + D-Methionine [cytosol] + phosphate [cytosol] | several | - | 586220.3.peg.1302 and 586220.3.peg.785 and 586220.3.peg.786 and 586220.3.peg.789 | -
L-methionine S-oxide transport via ABC system | ATP [cytosol] + H2O [cytosol] + L-Methionine Sulfoxide [extracellular space] => ADP [cytosol] + H+ [cytosol] + L-Methionine Sulfoxide [cytosol] + phosphate [cytosol] | several | - | 586220.3.peg.1302 and 586220.3.peg.785 and 586220.3.peg.786 and 586220.3.peg.789 | -
L-methionine-S-oxide reductase, reversible | L-Methionine Sulfoxide + Reduced thioredoxin <=> H2O + L-methionine + Oxidized thioredoxin | cytosol | - | 586220.3.peg.296 | -
L-methionine R-oxide transport via ABC system | ATP [cytosol] + H2O [cytosol] + L-methionine-R-sulfoxide [extracellular space] => ADP [cytosol] + H+ [cytosol] + L-methionine-R-sulfoxide [cytosol] + phosphate [cytosol] | several | - | 586220.3.peg.1302 and 586220.3.peg.785 and 586220.3.peg.786 and 586220.3.peg.789 | -
L-methionine transport via ABC system | ATP [cytosol] + H2O [cytosol] + L-methionine [extracellular space] => ADP [cytosol] + H+ [cytosol] + L-methionine [cytosol] + phosphate [cytosol] | several | - | 586220.3.peg.1302 and 586220.3.peg.785 and 586220.3.peg.786 and 586220.3.peg.789 | -
manganese transport in via proton symport | H+ [extracellular space] + Mn2+ [extracellular space] => H+ [cytosol] + Mn2+ [cytosol] | several | - | 586220.3.peg.865 | -
Nicotinic acid transport by proton symport reversible | H+ [cytosol] + Nicotinate [cytosol] <=> H+ [extracellular space] + Nicotinate [extracellular space] | several | - | - | -
Sodium Proton Antiporter (H:Na Is 1:1) | H+ [extracellular space] + Sodium [cytosol] <=> H+ [cytosol] + Sodium [extracellular space] | several | - | 586220.3.peg.410 or 586220.3.peg.410 or 586220.3.peg.657 or 586220.3.peg.657 | -
Transport of Ammonium ion | Ammonium [extracellular space] <=> Ammonium [cytosol] | several | - | 586220.3.peg.921 | -
nickel transport via ABC system | ATP [cytosol] + H2O [cytosol] + nickel [extracellular space] => ADP [cytosol] + H+ [cytosol] + nickel [cytosol] + phosphate [cytosol] | several | 3.6.3.24 | 586220.3.peg.1115 | -
NMN permease | NMN [extracellular space] => NMN [cytosol] | several | - | 586220.3.peg.339 and 586220.3.peg.340 and 586220.3.peg.341 | -
O2 Transport (Diffusion) | O2 [extracellular space] <=> O2 [cytosol] | several | - | - | -
Lead (Pb+2) ABC transporter | ATP [cytosol] + H2O [cytosol] + Lead [cytosol] => ADP [cytosol] + H+ [cytosol] + Lead [extracellular space] + phosphate [cytosol] | several | - | 586220.3.peg.1126 and 586220.3.peg.1718 | -
L-phenylalanine reversible transport via proton symport | H+ [extracellular space] + L-phenylalanine [extracellular space] <=> H+ [cytosol] + L-phenylalanine [cytosol] | several | - | - | -
phosphate transport via ABC system | ATP [cytosol] + H2O [cytosol] + phosphate [extracellular space] => ADP [cytosol] + H+ [cytosol] + 2 phosphate [cytosol] | several | 3.6.3.27 | 586220.3.peg.609 and 586220.3.peg.610 and 586220.3.peg.611 and 586220.3.peg.612 and 586220.3.peg.613 and 586220.3.peg.615 and 586220.3.peg.616 | -
Pantothenate sodium symporter | Sodium [extracellular space] + (R)-Pantothenate [extracellular space] => Sodium [cytosol] + (R)-Pantothenate [cytosol] | several | - | - | -
L-proline transport via ABC system | ATP [cytosol] + H2O [cytosol] + L-proline [extracellular space] => ADP [cytosol] + H+ [cytosol] + phosphate [cytosol] + L-proline [cytosol] | several | - | 586220.3.peg.391 and 586220.3.peg.392 | -
Putrescine-ABC transport | ATP [cytosol] + H2O [cytosol] + Putrescine [extracellular space] => ADP [cytosol] + H+ [cytosol] + phosphate [cytosol] + Putrescine [cytosol] | several | 3.6.3.31 | 586220.3.peg.1548 and 586220.3.peg.1549 and 586220.3.peg.1550 and 586220.3.peg.1551 | -
Transport of Pyridoxal | Pyridoxal [extracellular space] <=> Pyridoxal [cytosol] | several | - | - | -
riboflavin transport in via proton symport reversible | H+ [extracellular space] + Riboflavin [extracellular space] <=> H+ [cytosol] + Riboflavin [cytosol] | several | - | 586220.3.peg.49 | -
sulfate transport in via proton symport | H+ [extracellular space] + sulfate [extracellular space] <=> H+ [cytosol] + sulfate [cytosol] | several | - | - | -
spermidine transport via ABC system | ATP [cytosol] + H2O [cytosol] + Spermidine [extracellular space] => ADP [cytosol] + H+ [cytosol] + phosphate [cytosol] + Spermidine [cytosol] | several | 3.6.3.31 | 586220.3.peg.1548 and 586220.3.peg.1549 and 586220.3.peg.1550 and 586220.3.peg.1551 | -
stachyose transport via ABC system (import) | ATP [cytosol] + H2O [cytosol] + Stachyose [extracellular space] => ADP [cytosol] + H+ [cytosol] + phosphate [cytosol] + Stachyose [cytosol] | several | - | - | -
Succinate transport via diffusion | Succinate [cytosol] <=> Succinate [extracellular space] | several | - | - | -
sucrose transport via PEP:Pyr PTS | Phosphoenolpyruvate [cytosol] + Sucrose [extracellular space] => pyruvate [cytosol] + Sucrose 6-phosphate [cytosol] | several | - | 586220.3.peg.1363 and 586220.3.peg.1364 and 586220.3.peg.1446 | -
thiamine transport via ABC system | ATP [cytosol] + H2O [cytosol] + Thiamin [extracellular space] => ADP [cytosol] + H+ [cytosol] + phosphate [cytosol] + Thiamin [cytosol] | several | - | 586220.3.peg.365 or 586220.3.peg.931 | -
L-threonine reversible transport via proton symport | H+ [extracellular space] + L-threonine [extracellular space] <=> H+ [cytosol] + L-threonine [cytosol] | several | - | - | -
trehalose transport via PEP:Pyr PTS | Phosphoenolpyruvate [cytosol] + Trehalose [extracellular space] => pyruvate [cytosol] + alpha,alpha-Trehalose 6-phosphate [cytosol] | several | 2.7.1.69 | (586220.3.peg.1363 and 586220.3.peg.1364 and 586220.3.peg.695 and 586220.3.peg.696 and 586220.3.peg.697) or (586220.3.peg.1363 and 586220.3.peg.1364 and 586220.3.peg.695 and 586220.3.peg.696 and 586220.3.peg.697) | -
L-tryptophan reversible transport via proton symport | H+ [extracellular space] + L-tryptophan [extracellular space] <=> H+ [cytosol] + L-tryptophan [cytosol] | several | - | - | -
L-tyrosine reversible transport via proton symport | H+ [extracellular space] + L-tyrosine [extracellular space] <=> H+ [cytosol] + L-tyrosine [cytosol] | several | - | - | -
uracil transport in via proton symport reversible | H+ [extracellular space] + uracil [extracellular space] <=> H+ [cytosol] + uracil [cytosol] | several | - | 586220.3.peg.1224 | -
Urea Transport via Facilitate Diffusion | Urea [extracellular space] <=> Urea [cytosol] | several | - | - | -
L-valine transport via ABC system | ATP [cytosol] + H2O [cytosol] + L-valine [extracellular space] => ADP [cytosol] + H+ [cytosol] + phosphate [cytosol] + L-valine [cytosol] | several | - | 586220.3.peg.713 and 586220.3.peg.714 and 586220.3.peg.715 and 586220.3.peg.716 and 586220.3.peg.717 and 586220.3.peg.718 and 586220.3.peg.719 | -
L-valine reversible transport via proton symport | H+ [extracellular space] + L-valine [extracellular space] <=> H+ [cytosol] + L-valine [cytosol] | several | - | 586220.3.peg.260 | -
D-Xylose Reversible Transport | aldehydo-D-xylose [extracellular space] <=> aldehydo-D-xylose [cytosol] | several | - | 586220.3.peg.1295 | -
Active Transport | Citrate [extracellular space] + H+ [extracellular space] <=> Citrate [cytosol] + H+ [cytosol] | several | - | - | -
Major Facilitator(MFS) TCDB:2.A.1.14.6 | Chloride [extracellular space] <=> Chloride [cytosol] | several | - | 586220.3.peg.894 | -
Copper transport via ABC system | ATP [cytosol] + Cu2+ [extracellular space] + H2O [cytosol] => ADP [cytosol] + Cu2+ [cytosol] + H+ [cytosol] + phosphate [cytosol] | several | 3.6.3.4 | 586220.3.peg.1126 and 586220.3.peg.1718 | -
Copper export via ATPase | ATP [cytosol] + Cu2+ [cytosol] + H2O [cytosol] => ADP [cytosol] + Cu2+ [extracellular space] + H+ [cytosol] + phosphate [cytosol] | several | 3.6.3, 3.6.3.4 | 586220.3.peg.1126 and 586220.3.peg.1718 | -
magnesium transport via ABC system | ATP [cytosol] + H2O [cytosol] + magnesium [extracellular space] => ADP [cytosol] + H+ [cytosol] + magnesium [cytosol] + phosphate [cytosol] | several | 3.6.3.2 | - | -
magnesium transport in/out via permease (no H+) | magnesium [cytosol] <=> magnesium [extracellular space] | several | - | 586220.3.peg.1017 | -

Genes: 586220.3.peg.1194, 586220.3.peg.1195, 586220.3.peg.1196, 586220.3.peg.1197, 586220.3.peg.1260, 586220.3.peg.1261, 586220.3.peg.1262, 586220.3.peg.1385, 586220.3.peg.861, 586220.3.peg.1113, 586220.3.peg.1114, 586220.3.peg.846, 586220.3.peg.847, 586220.3.peg.1434, 586220.3.peg.688, 586220.3.peg.1126, 586220.3.peg.1718, 586220.3.peg.866, 586220.3.peg.1448, 586220.3.peg.1449, 586220.3.peg.235, 586220.3.peg.651, 586220.3.peg.1363, 586220.3.peg.1364, 586220.3.peg.698, 586220.3.peg.1266, 586220.3.peg.16, 586220.3.peg.391, 586220.3.peg.392, 586220.3.peg.236, 586220.3.peg.442, 586220.3.peg.802, 586220.3.peg.713, 586220.3.peg.714, 586220.3.peg.715, 586220.3.peg.716, 586220.3.peg.717, 586220.3.peg.718, 586220.3.peg.719, 586220.3.peg.260, 586220.3.peg.1144, 586220.3.peg.1145, 586220.3.peg.1202, 586220.3.peg.12, 586220.3.peg.575, 586220.3.peg.576, 586220.3.peg.1350, 586220.3.peg.1351, 586220.3.peg.1352, 586220.3.peg.1302, 586220.3.peg.785, 586220.3.peg.786, 586220.3.peg.789, 586220.3.peg.296, 586220.3.peg.1017, 586220.3.peg.865, 586220.3.peg.410, 586220.3.peg.657, 586220.3.peg.921, 586220.3.peg.1115, 586220.3.peg.339, 586220.3.peg.340, 586220.3.peg.341, 586220.3.peg.609, 586220.3.peg.610, 586220.3.peg.611, 586220.3.peg.612, 586220.3.peg.613, 586220.3.peg.615, 586220.3.peg.616, 586220.3.peg.1548, 586220.3.peg.1549, 586220.3.peg.1550, 586220.3.peg.1551, 586220.3.peg.49, 586220.3.peg.1446, 586220.3.peg.365, 586220.3.peg.931, 586220.3.peg.695, 586220.3.peg.696, 586220.3.peg.697, 586220.3.peg.1224, 586220.3.peg.1295, 586220.3.peg.1119, 586220.3.peg.453, 586220.3.peg.454, 586220.3.peg.889, 586220.3.peg.890, 586220.3.peg.894